Path2Models BMID000000142208: Fructose and mannose metabolism
Organism: Streptococcus suis SC070731
14 reactions and 19 genes.
The model assigns no subsystems; reactions are grouped by the KEGG pathway of their KEGG reaction, so a group may be only a fragment of its pathway. Arrows are two-way because the pipeline did not curate directions.

- D-fructofuranose 1,6-bisphosphate(4-) <-> D-glyceraldehyde 3-phosphate + glycerone phosphate in the intracellular. D-fructose-1,6-bisphosphate D-glyceraldehyde-3-phosphate-lyase (glycerone-phosphate-forming) (EC 4.1.2.13), encoded by NJAUSS_0319. KEGG R01068, R01070.
- glycerone phosphate <-> D-glyceraldehyde 3-phosphate in the intracellular. D-glyceraldehyde-3-phosphate aldose-ketose-isomerase (EC 5.3.1.1), encoded by NJAUSS_0500. KEGG R01015.
- D-glyceraldehyde + glycerone phosphate <-> D-fructofuranose 1-phosphate(2-) in the intracellular. D-Fructose 1-phosphate D-glyceraldehyde-3-phosphate-lyase (EC 4.1.2.13), encoded by NJAUSS_0319. KEGG R02568.
- 2 H(+) + Protein histidine + D-fructofuranose 1-phosphate(2-) <-> beta-D-fructofuranose + Protein N(pi)-phospho-L-histidine in the intracellular. Protein-N(pai)-phosphohistidine:sugar N(pai)-phosphotransferase (EC 2.7.1.69), encoded by NJAUSS_0864. KEGG R03232.
- 2 H(+) + D-mannopyranose 6-phosphate(2-) + Protein histidine <-> D-mannopyranose + Protein N(pi)-phospho-L-histidine in the intracellular. Protein-N(pai)-phosphohistidine:sugar N(pai)-phosphotransferase (EC 2.7.1.69), encoded by NJAUSS_0427 or NJAUSS_0428 or NJAUSS_0429 or NJAUSS_0430 or NJAUSS_1266 or NJAUSS_1267 or NJAUSS_1268 or NJAUSS_1269 or NJAUSS_1642 or NJAUSS_1643 or NJAUSS_1644. KEGG R02630.
- H(+) + D-mannopyranose 6-phosphate(2-) + ADP <-> D-mannopyranose + ATP in the intracellular. ATP:D-mannose 6-phosphotransferase (EC 2.7.1.1, 2.7.1.7), encoded by NJAUSS_0427 or NJAUSS_0428 or NJAUSS_0429 or NJAUSS_0430 or NJAUSS_1266 or NJAUSS_1267 or NJAUSS_1268 or NJAUSS_1269 or NJAUSS_1642 or NJAUSS_1643 or NJAUSS_1644. KEGG R01326.
- alpha-D-glucose <-> beta-D-fructofuranose in the intracellular. alpha-D-Glucose aldose-ketose-isomerase (EC 5.3.1.5), encoded by NJAUSS_1273. KEGG R00878.
- H(+) + ADP + beta-D-fructofuranose 6-phosphate(2-) <-> beta-D-fructofuranose + ATP in the intracellular. ATP:D-fructose 6-phosphotransferase (EC 2.7.1.1, 2.7.1.4), encoded by NJAUSS_1675. KEGG R00760, R00867.
- H(+) + ADP + D-fructofuranose 1-phosphate(2-) <-> beta-D-fructofuranose + ATP in the intracellular. ATP:D-fructose 1-phosphotransferase (EC 2.7.1.3), encoded by NJAUSS_0864. KEGG R00866.
- H(+) + D-fructofuranose 1,6-bisphosphate(4-) + ADP <-> ATP + D-fructofuranose 1-phosphate(2-) in the intracellular. ATP:D-fructose-1-phosphate 6-phosphotransferase (EC 2.7.1.56), encoded by NJAUSS_0863. KEGG R02071.
- H(+) + D-fructofuranose 1,6-bisphosphate(4-) + ADP <-> ATP + beta-D-fructofuranose 6-phosphate(2-) in the intracellular. ATP:D-fructose-6-phosphate 1-phosphotransferase (EC 2.7.1.11), encoded by NJAUSS_0511. KEGG R00756, R04779.
- beta-D-fructofuranose 6-phosphate(2-) <-> D-mannopyranose 6-phosphate(2-) in the intracellular. D-mannose-6-phosphate aldose-ketose-isomerase (EC 5.3.1.8), encoded by NJAUSS_1484. KEGG R00772, R01819.
- H2O + D-fructofuranose 1,6-bisphosphate(4-) <-> beta-D-fructofuranose 6-phosphate(2-) + phosphate in the intracellular. D-Fructose-1,6-bisphosphate 1-phosphohydrolase (EC 3.1.3.11), encoded by NJAUSS_0511. KEGG R00762, R04780.
- H(+) + D-fructofuranose 1,6-bisphosphate(4-) + phosphate <-> diphosphate(3-) + beta-D-fructofuranose 6-phosphate(2-) in the intracellular. diphosphate:D-fructose-6-phosphate 1-phosphotransferase (EC 2.7.1.90), encoded by NJAUSS_0511. KEGG R00764, R02073.

Genes: NJAUSS_0319, NJAUSS_0500, NJAUSS_0511, NJAUSS_0864, NJAUSS_1273, NJAUSS_0427, NJAUSS_0428, NJAUSS_0429, NJAUSS_0430, NJAUSS_1266, NJAUSS_1267, NJAUSS_1268, NJAUSS_1269, NJAUSS_1642, NJAUSS_1643, NJAUSS_1644, NJAUSS_1675, NJAUSS_1484, NJAUSS_0863